One carbon pool by folate in an organism or community that the file does not name
Subsystem of bin4.mdl (vicru93/Community-scale-metabolic-modelling-in-AD), a genome-scale metabolic model of an organism or community that the file does not name. It holds 11 reactions and 17 genes.
The model file names no subsystems; reactions are grouped by the subsystem or pathway that their identifiers have in BiGG, VMH, KEGG or MetaCyc, so a group may be only a fragment of its pathway.

reaction | equation | compartment | EC | gene rule | PMID
5-methyltetrahydrofolate:NADP+ oxidoreductase | NADP + 5-Methyltetrahydrofolate <=> NADPH + H+ + 5-10-Methylenetetrahydrofolate | cytosol | 1.5.1.20 | Acholeplasmataceae_bacterium.CDS.277 and Acholeplasmataceae_bacterium.CDS.277_mRNA | -
5,10-methylenetetrahydrofolate:NADP+ oxidoreductase | NADP + 5-10-Methylenetetrahydrofolate <=> NADPH + 5-10-Methenyltetrahydrofolate | cytosol | 1.5.1.5 | Acholeplasmataceae_bacterium.CDS.453 | -
5,10-Methenyltetrahydrofolate 5-hydrolase(decyclizing) | H2O + 5-10-Methenyltetrahydrofolate <=> H+ + 10-Formyltetrahydrofolate | cytosol | 3.5.4.9 | Acholeplasmataceae_bacterium.CDS.453 | -
5-Formiminotetrahydrofolate ammonia-lyase (cyclizing) | NH3 + 5-10-Methenyltetrahydrofolate => 2 H+ + 5-Formiminotetrahydrofolate | cytosol | 4.3.1.4 | Acholeplasmataceae_bacterium.CDS.625_mRNA and Acholeplasmataceae_bacterium.CDS.363_mRNA and Acholeplasmataceae_bacterium.CDS.625 and Acholeplasmataceae_bacterium.CDS.363 | -
rxn03005 | 2 H+ + Tetrahydrofolate + N-Formyl-GAR <=> H2O + 5-10-Methenyltetrahydrofolate + GAR | cytosol | 2.1.2.2 | Acholeplasmataceae_bacterium.CDS.199_mRNA and Acholeplasmataceae_bacterium.CDS.199 | -
S-Aminomethyldihydrolipoylprotein:(6S)-tetrahydrofolate aminomethyltransferase (ammonia-forming) | H2O + 5-10-Methenyltetrahydrofolate <=> H+ + 5-Formyltetrahydrofolate | cytosol | 2.1.2.10 | Acholeplasmataceae_bacterium.CDS.430_mRNA and Acholeplasmataceae_bacterium.CDS.430 and Acholeplasmataceae_bacterium.CDS.1133 and Acholeplasmataceae_bacterium.CDS.1133_mRNA | -
5-Formyltetrahydrofolate cyclo-ligase (ADP-forming) | ATP + 5-Formyltetrahydrofolate => ADP + Phosphate + 5-10-Methenyltetrahydrofolate | cytosol | 6.3.3.2 | Acholeplasmataceae_bacterium.CDS.195 and Acholeplasmataceae_bacterium.CDS.195_mRNA | -
5-methyltetrahydrofolate:NAD+ oxidoreductase | NAD + 5-Methyltetrahydrofolate <=> NADH + H+ + 5-10-Methylenetetrahydrofolate | cytosol | 1.5.1.20 | Acholeplasmataceae_bacterium.CDS.277 and Acholeplasmataceae_bacterium.CDS.277_mRNA | -
Dihydrofolate:NADP+ oxidoreductase | Folate + NADPH + H+ => NADP + Dihydrofolate | cytosol | 1.5.1.3 | - | -
5,6,7,8-Tetrahydrofolate:NADP+ oxidoreductase | NADPH + H+ + Dihydrofolate => NADP + Tetrahydrofolate | cytosol | 1.5.1.3 | - | -
Formate:tetrahydrofolate ligase (ADP-forming) | ATP + Formate + Tetrahydrofolate => ADP + Phosphate + 10-Formyltetrahydrofolate | cytosol | 6.3.4.3 | Acholeplasmataceae_bacterium.CDS.452 and Acholeplasmataceae_bacterium.CDS.452_mRNA | -

Genes: Acholeplasmataceae_bacterium.CDS.277, Acholeplasmataceae_bacterium.CDS.277_mRNA, Acholeplasmataceae_bacterium.CDS.453, Acholeplasmataceae_bacterium.CDS.625_mRNA, Acholeplasmataceae_bacterium.CDS.363_mRNA, Acholeplasmataceae_bacterium.CDS.625, Acholeplasmataceae_bacterium.CDS.363, Acholeplasmataceae_bacterium.CDS.195, Acholeplasmataceae_bacterium.CDS.195_mRNA, Acholeplasmataceae_bacterium.CDS.452, Acholeplasmataceae_bacterium.CDS.452_mRNA, Acholeplasmataceae_bacterium.CDS.199_mRNA, Acholeplasmataceae_bacterium.CDS.199, Acholeplasmataceae_bacterium.CDS.430_mRNA, Acholeplasmataceae_bacterium.CDS.430, Acholeplasmataceae_bacterium.CDS.1133, Acholeplasmataceae_bacterium.CDS.1133_mRNA